Path2Models BMID000000141421: Biosynthesis of siderophore group nonribosomal peptides
Organism: Bacillus cereus (strain ATCC 10987)
3 reactions and 4 genes.
The model assigns no subsystems; reactions are grouped by the KEGG pathway of their KEGG reaction, so a group may be only a fragment of its pathway. Arrows are two-way because the pipeline did not curate directions.

- chorismate(2-) <=> isochorismate(2-) in the intracellular. chorismate hydroxymutase (EC 5.4.4.2, 5.4.99.6), encoded by BCE_2399 or BCE_5016. KEGG R01717.
- H2O + isochorismate(2-) <=> 2,3-dihydroxy-2,3-dihydrobenzoate + pyruvate in the intracellular. Isochorismate pyruvate-hydrolase (EC 3.3.2.1), encoded by BCE_2401. KEGG R03037.
- H(+) + NADH(2-) + 2,3-dihydroxybenzoate <=> 2,3-dihydroxy-2,3-dihydrobenzoate + NAD(+) in the intracellular. 2,3-dihydro-2,3-dihydroxybenzoate:NAD+ oxidoreductase (EC 1.3.1.28), encoded by BCE_2398. KEGG R01505.

Genes: BCE_2399, BCE_5016, BCE_2398, BCE_2401